One subsystem of AUG25_reduced_model_CF_ZeLa_P4_Bio148 (LewisLabUCSD/iCHO3K), a genome-scale metabolic model of an organism or community that the file does not name: 25 reactions and 38 genes.

1. glyceraldehyde-3-phosphate dehydrogenase (NADH Repair)
   h2o + NADH → (R)-Nadhx(2-)  (mitochondrion)
   Genes: Gapdh

2. NAD(P)h_x epimerase
   (R)-Nadhx(2-) → (6s)-6-beta-hydroxy-1,4,5,6-tetrahydronicotinamide-adenine dinucleotide  (mitochondrion)
   Genes: Naxe

3. NAD(P)h_x dehydratase
   atp c10h12n5o13p3 + (6s)-6-beta-hydroxy-1,4,5,6-tetrahydronicotinamide-adenine dinucleotide → H+ + NADH + adp c10h12n5o10p2 + phosphate  (mitochondrion)
   Genes: Naxd

4. glyceraldehyde-3-phosphate dehydrogenase (NADPH Repair)
   h2o + NADPH → (R)-Nadphx  (mitochondrion)
   Genes: Gapdh

5. NAD(P)h_x epimerase
   (R)-Nadphx → (S)-Nadphx  (mitochondrion)
   Genes: Naxe

6. NAD(P)h_x dehydratase
   atp c10h12n5o13p3 + (S)-Nadphx → H+ + NADPH + adp c10h12n5o10p2 + phosphate  (mitochondrion)
   Genes: Naxd

7. NAD kinase, mitochondrial, EC 2.7.1.23
   NAD+ + atp c10h12n5o13p3 → H+ + NADP+ + adp c10h12n5o10p2  (mitochondrion)
   Genes: Nadk2

8. BiGGRxn81
   NAD+ + dgtp c10h12n5o13p3 ⇌ H+ + NADP+ + dgdp c10h12n5o10p2  (cytosol)
   Genes: Nadk2

9. BiGGRxn72
   h2o + NADP+ ⇌ NAD+ + phosphate  (mitochondrion)
   Genes: Ctdspl2 or Inpp5f or LOC100758638 or Ptpdc1 or Pxylp1 or Sgpp2 or Sacm1l or Fig4 or Plpp6 or LOC107977536 or LOC107977589

10. Acid Phosphatase
   h2o + NADP+ → NAD+ + phosphate  (cytosol)
   Genes: Noct or Acp3

11. NAD+:Protein-L-Arginine ADP-D-Ribosyltransferase
   NAD+ + protein-l-arginine → H+ + protein-omega-n-(adenosine-5'-diphosphate-d-ribosyl)-l-arginine + nicotinamide  (cytosol)
   Genes: Sirt6 or Art4 or Art1 or Art5

12. NMN synthetase, EC 2.4.2.12
   H+ + 5-phospho-alpha-d-ribose 1-diphosphate + nicotinamide → diphosphate + nmn c11h14n2o8p  (cytosol)
   Genes: Nampt

13. Nicotinamide-Nucleotide Adenylyltransferase
   atp c10h12n5o13p3 + H+ + nmn c11h14n2o8p ⇌ diphosphate + NAD+  (cytosol)
   Genes: Nmnat3 or Nmnat2 or Nmnat2

14. purine-nucleoside phosphorylase, EC 2.4.2, 2.4.2.1
   phosphate + n ribosylnicotinamide c11h15n2o5 ⇌ H+ + alpha-d-ribose 1-phosphate + nicotinamide  (cytosol)
   Genes: Pnp

15. nucleotide phosphatase, EC 2.4.2.1
   H+ + alpha-d-ribose 1-phosphate + nicotinate → phosphate + nicotinate d-ribonucleoside  (cytosol)
   Genes: Pnp

16. Nicotinate D-Ribonucleoside Kinase, EC 2.7.1.173
   atp c10h12n5o13p3 + nicotinate d-ribonucleoside → H+ + adp c10h12n5o10p2 + nicotinate d-ribonucleotide  (cytosol)

17. nicotinate phosphoribosyltransferase
   atp c10h12n5o13p3 + h2o + 5-phospho-alpha-d-ribose 1-diphosphate + nicotinate ⇌ diphosphate + phosphate + adp c10h12n5o10p2 + nicotinate d-ribonucleotide  (cytosol)
   Genes: Naprt

18. Nicotinate-Nucleotide Adenylyltransferase, EC 2.7.7.1, 2.7.7.18
   atp c10h12n5o13p3 + H+ + nicotinate d-ribonucleotide → diphosphate + deamino-nad+  (cytosol)
   Genes: Nmnat3 or Nmnat2 or Nmnat2 or Nmnat1

19. Deamino-NAD+ nucleotidohydrolase Nicotinate and nicotinamide metabolism EC:3.6.1.9, EC 3.6.1.22
   h2o + deamino-nad+ → amp c10h12n5o7p + 2 H+ + nicotinate d-ribonucleotide  (cytosol)
   Genes: Enpp1 or Enpp3

20. Nicotinate D-Ribonucleotide Phosphohydrolase, EC 3.1.3.-, 3.1.3.5
   h2o + nicotinate d-ribonucleotide → phosphate + nicotinate d-ribonucleoside  (cytosol)
   Genes: Nt5e or Nt5c2 or Nt5c1a or Nt5c or Nt5c1b or Nt5c3a

21. NAD kinase, EC 2.7.1.23
   atp c10h12n5o13p3 + NAD+ → H+ + NADP+ + adp c10h12n5o10p2  (cytosol)
   Genes: Nadk

22. Nicotinamide-Nucleotide Adenylyltransferase, Mitochondrial, EC 2.7.7.1, 2.7.7.18
   H+ + atp c10h12n5o13p3 + nmn c11h14n2o8p → NAD+ + diphosphate  (mitochondrion)
   Genes: Nmnat3

23. nicotinamide-nucleotide adenylyltransferase, EC 2.7.7.1, 2.7.7.18
   H+ + atp c10h12n5o13p3 + nmn c11h14n2o8p → diphosphate + NAD+  (nucleus)
   Genes: Nmnat1 or Nmnat2

24. Nicotinate-Nucleotide Adenylyltransferase, Mitochondrial, EC 2.7.7.1, 2.7.7.18
   H+ + atp c10h12n5o13p3 + nicotinate d-ribonucleotide → diphosphate + deamino-nad+  (mitochondrion)
   Genes: Nmnat3

25. ribosylnicotinamide kinase, EC 2.7.1.22
   atp c10h12n5o13p3 + n ribosylnicotinamide c11h15n2o5 → H+ + adp c10h12n5o10p2 + nmn c11h14n2o8p  (cytosol)
   Genes: LOC100751894 or Nmrk2

Subsystem: NAD METABOLISM